One subsystem of EMBL GEMs Lactobacillus ruminis ATCC 27782, a genome-scale metabolic model of Lactobacillus ruminis ATCC 27782: 5 reactions and 2 genes.
The model file names no subsystems; reactions are grouped by the subsystem or pathway that their identifiers have in BiGG, VMH, KEGG or MetaCyc, so a group may be only a fragment of its pathway.

1. Fe-enterobactin transport via ton system (extracellular)
   Fe-enterobactin [extracellular space] + H+ [periplasm] → H+ [cytosol] + Fe-enterobactin [periplasm]

2. Guanine transport via diffusion (extracellular to periplasm)
   Guanine [extracellular space] ⇌ Guanine [periplasm]
   Genes: LRC_RS08425 [WP_014074006_1]

3. 4-hydroxyphenylacetate transport via diffusion (extracellular to periplasm)
   4-Hydroxyphenylacetate [extracellular space] ⇌ 4-Hydroxyphenylacetate [periplasm]
   Genes: LRC_RS08595 [WP_014074043_1]

4. Salmochelin S4 Fe III transport via ton system extracellular
   H+ [periplasm] + Salmochelin-S4-Fe-III [extracellular space] → H+ [cytosol] + Salmochelin-S4-Fe-III [periplasm]

5. Toluene  outer membrane porin transport
   Toluene [extracellular space] ⇌ Toluene [periplasm]
   Genes: LRC_RS08425 [WP_014074006_1]

Genes: LRC_RS08425, LRC_RS08595

Subsystem: Transport, Outer Membrane